Nucleotide metabolism - Neisseria meningitidis Z2491 (serogroup A)
KEGG pathway nma01232
Organism: Neisseria meningitidis Z2491 (serogroup A) (Prokaryotes > Bacteria > Betaproteobacteria > Neisseria)
Genes are placed on KEGG's reference pathway by orthology. The organism may not use every step.
Class: Pathway map

## Deoxyribonucleotide biosynthesis, ADP/GDP/CDP/UDP => dATP/dGTP/dCTP/dUTP (module M00053, complete in this genome)
1. ADP => dADP. dADP + Thioredoxin disulfide + H2O <=> Thioredoxin + ADP (R02017, EC 1.17.4.1). Catalysed by ribonucleoside-diphosphate reductase alpha chain: NMA1501; ribonucleoside-diphosphate reductase beta chain: NMA1498.
2. dADP <=> dATP. ATP + dADP <=> ADP + dATP (R01137, EC 2.7.4.6). Catalysed by nucleoside-diphosphate kinase: NMA1521.
3. New starting compound: GDP => dGDP. dGDP + Thioredoxin disulfide + H2O <=> GDP + Thioredoxin (R02019, EC 1.17.4.1). Catalysed by ribonucleoside-diphosphate reductase alpha chain: NMA1501; ribonucleoside-diphosphate reductase beta chain: NMA1498.
4. dGDP <=> dGTP. ATP + dGDP <=> ADP + dGTP (R01857, EC 2.7.4.6). Catalysed by nucleoside-diphosphate kinase: NMA1521.
5. New starting compound: CDP => dCDP. dCDP + Thioredoxin disulfide + H2O <=> Thioredoxin + CDP (R02024, EC 1.17.4.1). Catalysed by ribonucleoside-diphosphate reductase alpha chain: NMA1501; ribonucleoside-diphosphate reductase beta chain: NMA1498.
6. dCDP <=> dCTP. ATP + dCDP <=> ADP + dCTP (R02326, EC 2.7.4.6). Catalysed by nucleoside-diphosphate kinase: NMA1521.
7. New starting compound: UDP <=> dUDP. dUDP + Thioredoxin disulfide + H2O <=> Thioredoxin + UDP (R02018, EC 1.17.4.1). Catalysed by ribonucleoside-diphosphate reductase alpha chain: NMA1501; ribonucleoside-diphosphate reductase beta chain: NMA1498.
8. dUDP <=> dUTP. ATP + dUDP <=> ADP + dUTP (R02331, EC 2.7.4.6). Catalysed by nucleoside-diphosphate kinase: NMA1521.

## Pyrimidine deoxyribonucleotide biosynthesis, UDP => dTTP (module M00938, complete in this genome)
1. UDP <=> dUDP. Reaction R02018 (NMA1501, NMA1498), as in step 7 of module M00053.
2. dUDP <=> dUTP. Reaction R02331 (NMA1521), as in step 8 of module M00053.
3. dUTP => dUMP. dUTP + H2O <=> dUMP + Diphosphate (R02100, EC 3.6.1.23). Catalysed by dUTP diphosphatase: NMA1112.
4. dUMP => dTMP. dUMP + 5,10-Methylenetetrahydrofolate <=> Dihydrofolate + dTMP (R02101, EC 2.1.1.45). Catalysed by thymidylate synthase: NMA1963.
5. dTMP => dTDP. ATP + dTMP <=> ADP + dTDP (R02094, EC 2.7.4.9). Catalysed by dTMP kinase: NMA0869.
6. dTDP <=> dTTP. ATP + dTDP <=> ADP + dTTP (R02093, EC 2.7.4.6). Catalysed by nucleoside-diphosphate kinase: NMA1521.

## Guanine ribonucleotide biosynthesis, IMP => GDP,GTP (module M00050, complete in this genome)
1. IMP => Xanthosine 5'-phosphate. IMP + NAD+ + H2O <=> Xanthosine 5'-phosphate + NADH + H+ (R01130, EC 1.1.1.205). Catalysed by IMP dehydrogenase: NMA1372.
2. Xanthosine 5'-phosphate => GMP. ATP + Xanthosine 5'-phosphate + Ammonia <=> AMP + Diphosphate + GMP (R01230, EC 6.3.5.2). Catalysed by GMP synthase (glutamine-hydrolysing): NMA0534. Alternatively: ATP + Xanthosine 5'-phosphate + L-Glutamine + H2O <=> AMP + Diphosphate + GMP + L-Glutamate (R01231, EC 6.3.5.2). Catalysed by GMP synthase (glutamine-hydrolysing): NMA0534.
3. GMP <=> GDP. ATP + GMP <=> ADP + GDP (R00332, EC 2.7.4.8). Catalysed by guanylate kinase: NMA1919.
4. GDP <=> GTP. ATP + GDP <=> ADP + GTP (R00330, EC 2.7.4.6). Catalysed by nucleoside-diphosphate kinase: NMA1521.

## Pyrimidine ribonucleotide biosynthesis, UMP => UDP/UTP,CDP/CTP (module M00052, complete in this genome)
1. UMP <=> UDP. ATP + UMP <=> ADP + UDP (R00158, EC 2.7.4.22). Catalysed by uridylate kinase: NMA0326.
2. UDP <=> UTP. ATP + UDP <=> ADP + UTP (R00156, EC 2.7.4.6). Catalysed by nucleoside-diphosphate kinase: NMA1521.
3. UTP => CTP. ATP + UTP + Ammonia <=> ADP + Orthophosphate + CTP (R00571, EC 6.3.4.2). Catalysed by CTP synthase: NMA1742. Alternatively: ATP + UTP + L-Glutamine + H2O <=> ADP + Orthophosphate + CTP + L-Glutamate (R00573, EC 6.3.4.2). Catalysed by CTP synthase: NMA1742.
4. CTP <=> CDP. ATP + CDP <=> ADP + CTP (R00570, EC 2.7.4.6). Catalysed by nucleoside-diphosphate kinase: NMA1521.

## Adenine ribonucleotide biosynthesis, IMP => ADP,ATP (module M00049, complete in this genome)
1. IMP => N6-(1,2-Dicarboxyethyl)-AMP. GTP + IMP + L-Aspartate <=> GDP + Orthophosphate + N6-(1,2-Dicarboxyethyl)-AMP (R01135, EC 6.3.4.4). Catalysed by adenylosuccinate synthase: NMA1024.
2. N6-(1,2-Dicarboxyethyl)-AMP => AMP. N6-(1,2-Dicarboxyethyl)-AMP <=> Fumarate + AMP (R01083, EC 4.3.2.2). Catalysed by adenylosuccinate lyase: NMA2203.
3. AMP <=> ADP. ATP + AMP <=> 2 ADP (R00127, EC 2.7.4.3). Catalysed by adenylate kinase: NMA1032.
4. ADP <=> ATP. ATP + NDP <=> ADP + Nucleoside triphosphate (R00331, EC 2.7.4.6). Catalysed by nucleoside-diphosphate kinase: NMA1521.

## Adenine ribonucleotide degradation, AMP => Urate (module M00958, partly present)
1. AMP => IMP. Reaction R00181. No gene is listed for this step.
2. IMP => Inosine. IMP + H2O <=> Inosine + Orthophosphate (R01126, EC 3.1.3.5). Catalysed by 5'-nucleotidase: NMA0425; 5'/3'-nucleotidase: NMA1693.
3. From the substrate of step 1: AMP => Adenosine. AMP + H2O <=> Adenosine + Orthophosphate (R00183, EC 3.1.3.5). Catalysed by 5'-nucleotidase: NMA0425; 5'/3'-nucleotidase: NMA1693.
4. Adenosine => Inosine. Adenosine + H2O <=> Inosine + Ammonia (R01560, EC 3.5.4.4). Catalysed by purine-nucleoside/S-methyl-5'-thioadenosine phosphorylase / adenosine deaminase: NMA0911.
5. Inosine <=> Hypoxanthine. Inosine + Orthophosphate <=> Hypoxanthine + alpha-D-Ribose 1-phosphate (R01863, EC 2.4.2.1). Catalysed by purine-nucleoside/S-methyl-5'-thioadenosine phosphorylase / adenosine deaminase: NMA0911.
6. Hypoxanthine => Xanthine. Reaction R01768 or R01769. No gene is listed for this step.
7. Xanthine => Urate. Reaction R02103 or R02107. No gene is listed for this step.

## Guanine ribonucleotide degradation, GMP => Urate (module M00959, partly present)
1. GMP => Guanosine. GMP + H2O <=> Guanosine + Orthophosphate (R01227, EC 3.1.3.5). Catalysed by 5'-nucleotidase: NMA0425; 5'/3'-nucleotidase: NMA1693.
2. Guanosine <=> Guanine. Guanosine + Orthophosphate <=> Guanine + alpha-D-Ribose 1-phosphate (R02147, EC 2.4.2.1). Catalysed by purine-nucleoside/S-methyl-5'-thioadenosine phosphorylase / adenosine deaminase: NMA0911.
3. Guanine => Xanthine. Reaction R01676. No gene is listed for this step.
4. Xanthine => Urate. Reaction R02103 or R02107. No gene is listed for this step.

## Further reactions
  Adenine <=> AMP. AMP + Diphosphate <=> Adenine + 5-Phospho-alpha-D-ribose 1-diphosphate (R00190, EC 2.4.2.7). Catalysed by adenine phosphoribosyltransferase: NMA1920.
  Hypoxanthine => IMP. IMP + Diphosphate <=> Hypoxanthine + 5-Phospho-alpha-D-ribose 1-diphosphate (R01132, EC 2.4.2.8). Catalysed by hypoxanthine phosphoribosyltransferase: NMA0389.
  dGMP => Deoxyguanosine. dGMP + H2O <=> Deoxyguanosine + Orthophosphate (R01968, EC 3.1.3.5). Catalysed by 5'-nucleotidase: NMA0425; 5'/3'-nucleotidase: NMA1693.
  Guanine => GMP. GMP + Diphosphate <=> Guanine + 5-Phospho-alpha-D-ribose 1-diphosphate (R01229, EC 2.4.2.8). Catalysed by hypoxanthine phosphoribosyltransferase: NMA0389.
  dGMP <=> dGDP. ATP + dGMP <=> ADP + dGDP (R02090, EC 2.7.4.8). Catalysed by guanylate kinase: NMA1919.
  Uracil => UMP. UMP + Diphosphate <=> Uracil + 5-Phospho-alpha-D-ribose 1-diphosphate (R00966, EC 2.4.2.9). Catalysed by uracil phosphoribosyltransferase: NMA0985.
  UMP => Uridine. UMP + H2O <=> Uridine + Orthophosphate (R00963, EC 3.1.3.5). Catalysed by 5'-nucleotidase: NMA0425; 5'/3'-nucleotidase: NMA1693.
  CMP => Cytidine. CMP + H2O <=> Cytidine + Orthophosphate (R00511, EC 3.1.3.5). Catalysed by 5'-nucleotidase: NMA0425; 5'/3'-nucleotidase: NMA1693.
  CMP <=> CDP. ATP + CMP <=> ADP + CDP (R00512, EC 2.7.4.25). Catalysed by CMP/dCMP kinase: NMA1514.
  dUMP => dUDP. ATP + dUMP <=> ADP + dUDP (R02098, EC 2.7.4.9). Catalysed by dTMP kinase: NMA0869.
  dUMP => Deoxyuridine. dUMP + H2O <=> Deoxyuridine + Orthophosphate (R02102, EC 3.1.3.5). Catalysed by 5'-nucleotidase: NMA0425; 5'/3'-nucleotidase: NMA1693.
  dCMP => Deoxycytidine. dCMP + H2O <=> Deoxycytidine + Orthophosphate (R01664, EC 3.1.3.5). Catalysed by 5'-nucleotidase: NMA0425; 5'/3'-nucleotidase: NMA1693.
  dCMP <=> dCDP. ATP + dCMP <=> ADP + dCDP (R01665, EC 2.7.4.25). Catalysed by CMP/dCMP kinase: NMA1514.
  dCTP => dUTP. dCTP + H2O <=> dUTP + Ammonia (R02325, EC 3.5.4.13). Catalysed by dCTP deaminase: NMA1060.
  dTMP => Thymidine. dTMP + H2O <=> Thymidine + Orthophosphate (R01569, EC 3.1.3.5). Catalysed by 5'-nucleotidase: NMA0425; 5'/3'-nucleotidase: NMA1693.
  dTTP => dTMP. dTTP + H2O <=> dTMP + Diphosphate (R11323, EC 3.6.1.-). Catalysed by nucleoside triphosphate pyrophosphatase: NMA0802.
  Adenosine <=> Adenine. Adenosine + Orthophosphate <=> Adenine + alpha-D-Ribose 1-phosphate (R01561, EC 2.4.2.1). Catalysed by purine-nucleoside/S-methyl-5'-thioadenosine phosphorylase / adenosine deaminase: NMA0911.
  Xanthine => Xanthosine 5'-phosphate. Xanthosine 5'-phosphate + Diphosphate <=> Xanthine + 5-Phospho-alpha-D-ribose 1-diphosphate (R02142, EC 2.4.2.8). Catalysed by hypoxanthine phosphoribosyltransferase: NMA0389.
  Xanthosine 5'-phosphate => Xanthosine. Xanthosine 5'-phosphate + H2O <=> Xanthosine + Orthophosphate (R02719, EC 3.1.3.5). Catalysed by 5'-nucleotidase: NMA0425; 5'/3'-nucleotidase: NMA1693.
  UTP => UMP. UTP + H2O <=> UMP + Diphosphate (R00662, EC 3.6.1.-). Catalysed by nucleoside triphosphate pyrophosphatase: NMA0802.
  CTP => CMP. CTP + H2O <=> CMP + Diphosphate (R00515, EC 3.6.1.-). Catalysed by nucleoside triphosphate pyrophosphatase: NMA0802.
  XTP => Xanthosine 5'-phosphate. XTP + H2O <=> Xanthosine 5'-phosphate + Diphosphate (R02720, EC 3.6.1.66). Catalysed by XTP/dITP diphosphohydrolase: NMA0849.
  dIDP <=> dITP. ATP + dIDP <=> ADP + dITP (R03530, EC 2.7.4.6). Catalysed by nucleoside-diphosphate kinase: NMA1521.
  dITP => 2'-Deoxyinosine 5'-phosphate. dITP + H2O <=> 2'-Deoxyinosine 5'-phosphate + Diphosphate (R03531, EC 3.6.1.66). Catalysed by XTP/dITP diphosphohydrolase: NMA0849.
  2'-Deoxyinosine 5'-phosphate => Deoxyinosine. 2'-Deoxyinosine 5'-phosphate + H2O <=> Deoxyinosine + Orthophosphate (R12958, EC 3.1.3.5). Catalysed by 5'-nucleotidase: NMA0425; 5'/3'-nucleotidase: NMA1693.
  IDP <=> ITP. ATP + IDP <=> ADP + ITP (R00722, EC 2.7.4.6). Catalysed by nucleoside-diphosphate kinase: NMA1521.
  dAMP <=> dADP. ATP + dAMP <=> ADP + dADP (R01547, EC 2.7.4.3). Catalysed by adenylate kinase: NMA1032.
  dAMP => Deoxyadenosine. dAMP + H2O <=> Deoxyadenosine + Orthophosphate (R02088, EC 3.1.3.5). Catalysed by 5'-nucleotidase: NMA0425; 5'/3'-nucleotidase: NMA1693.

## Modules complete in this genome
  Adenine ribonucleotide biosynthesis, IMP => ADP,ATP (M00049)
  Guanine ribonucleotide biosynthesis, IMP => GDP,GTP (M00050)
  Pyrimidine ribonucleotide biosynthesis, UMP => UDP/UTP,CDP/CTP (M00052)
  Deoxyribonucleotide biosynthesis, ADP/GDP/CDP/UDP => dATP/dGTP/dCTP/dUTP (M00053)
  Pyrimidine deoxyribonucleotide biosynthesis, UDP => dTTP (M00938)
